The Consensus Genome-Scale Metabolic Model of Yeast (hongzhonglu/digital_cell_course): Glutathione metabolism
Organism: Saccharomyces cerevisiae S288C
12 reactions and 19 genes.

- H+ + hydrogen peroxide + TRX1 → 2 H2O + TRX1 disulphide in the peroxisome. hydrogen peroxide reductase (thioredoxin) (EC 1.11.1.15), encoded by (TRX2 [YGR209C] and AHP1 [YLR109W]) or (TRX1 [YLR043C] and AHP1 [YLR109W]). PMID 14640681. MetaNetX ID curated (PR #220) | model.S(608,437) curated (PR #222)
- NADPH + TRX1 disulphide → NADP(+) + TRX1 in the cytoplasm. thioredoxin reductase (NADPH) (EC 1.8.1.9), encoded by (TRR1 [YDR353W] and TRX2 [YGR209C]) or (TRR1 [YDR353W] and TRX1 [YLR043C]) or TRR1 [YDR353W]. alternative MetaNetX ID MNXR137353 (PR #220) | model.S(601,796) curated (PR #222)
- RX + glutathione ⇌ HX + R-S-glutathione in the endoplasmic reticulum. Glutathione S-transferase 1 (EC 2.5.1.18) (GST-I), encoded by GTT1 [YIR038C]. added after new annotation (PR #142) | MetaNetX ID curated (PR #220)
- H2O + R-S-Cysteinylglycine ⇌ L-glycine + S-Substituted L-cysteine in the cytoplasm. Cys-Gly metallodipeptidase DUG1 (EC 3.4.13.-) (Deficient in utilization of glutathione protein 1) (GSH degradosomal complex subunit DUG1), encoded by DUG1 [YFR044C]. added after new annotation (PR #142)
- H2O + L-cysteinylglycine ⇌ L-cysteine + L-glycine in the cytoplasm. L-cysteinylglycine dipeptidase (EC 3.4.13.-), encoded by DUG1 [YFR044C]. added after new annotation (PR #142)
- H2O + N-(4-oxoglutarate)-L-cysteinylglycine ⇌ 2-oxoglutarate + L-cysteinylglycine in the cytoplasm. Deaminated glutathione amidase (dGSH amidase) (EC 3.5.1.-) (Nitrilase homolog 1), encoded by NIT2 [YJL126W]. added after new annotation (PR #142)
- H2O + N-(4-oxoglutarate)-L-cysteinylglycine ⇌ 2-oxoglutarate + L-cysteinylglycine in the mitochondrion. Deaminated glutathione amidase (dGSH amidase) (EC 3.5.1.-) (Nitrilase homolog 1), encoded by NIT2 [YJL126W]. added after new annotation (PR #142)
- S-adenosylmethioninamine + cadaverine → 5'-S-methyl-5'-thioadenosine + H+ + aminopropylcadaverine in the cytoplasm. S-adenosylmethioninamine:cadaverine 3-aminopropyltransferase (EC 2.5.1.16), encoded by SPE3 [YPR069C] or SPE4 [YLR146C]. New rxns from databases curation (PR #304)
- glutathione disulfide + H+ + NADPH → 2 glutathione + NADP(+) in the cytoplasm. glutathione oxidoreductase (EC 1.8.1.7), encoded by (GRX1 [YCL035C] and GLR1 [YPL091W]) or (GRX3 [YDR098C] and GLR1 [YPL091W]) or (GRX2 [YDR513W] and GLR1 [YPL091W]) or (GRX4 [YER174C] and GLR1 [YPL091W]).
- 2 glutathione + hydrogen peroxide → glutathione disulfide + 2 H2O in the cytoplasm. glutathione peridoxase (EC 1.11.1.15, 1.11.1.9), encoded by URE2 [YNL229C] or GPX2 [YBR244W] or GRX1 [YCL035C] or GRX2 [YDR513W] or HYR1 [YIR037W] or GPX1 [YKL026C]. rxnDirection curated (PR #227)
- glutathione disulfide + H+ + NADPH → 2 glutathione + NADP(+) in the mitochondrion. glutathione oxidoreductase (EC 1.8.1.7), encoded by GRX5 [YPL059W] and GLR1 [YPL091W]. PMID 14672937.
- 2 glutathione + hydrogen peroxide → glutathione disulfide + 2 H2O in the mitochondrion. glutathione peroxidase, mitochondria, encoded by GRX5 [YPL059W]. PMID 12138088. rxnDirection curated (PR #227)